Tryptophan metabolism in Escherichia coli O45:K1 (strain S88 / ExPEC)
Subsystem of Path2Models BMID000000141772, a genome-scale metabolic model of Escherichia coli O45:K1 (strain S88 / ExPEC). It holds 7 reactions and 10 genes.
The model assigns no subsystems; reactions are grouped by the KEGG pathway of their KEGG reaction, so a group may be only a fragment of its pathway. Arrows are two-way because the pipeline did not curate directions.

- H2O + crotonoyl-CoA(4-) <-> (S)-3-hydroxybutanoyl-CoA(4-) in the intracellular. (S)-3-Hydroxybutanoyl-CoA hydro-lyase (EC 4.2.1.-, 4.2.1.116, 4.2.1.17, 4.2.1.55), encoded by ECS88_2488 or ECS88_4294.
- H(+) + NADH(2-) + acetoacetyl-CoA(4-) <-> (S)-3-hydroxybutanoyl-CoA(4-) + NAD(+) in the intracellular. (S)-3-Hydroxybutanoyl-CoA:NAD+ oxidoreductase (EC 1.1.1.157, 1.1.1.211, 1.1.1.35), encoded by ECS88_2488 or ECS88_4294.
- CoA + 2-oxoadipate(2-) + NAD(+) <-> NADH(2-) + CO(2) + glutaryl-CoA(5-) in the intracellular. 2-oxoadipate dehydrogenase complex (EC 1.2.1.52, 1.2.4.2, 1.8.1.4, 2.3.1.61), encoded by ECS88_0751 or ECS88_4534.
- CoA + acetoacetyl-CoA(4-) <-> 2 acetyl-CoA(4-) in the intracellular. Acetyl-CoA:acetyl-CoA C-acetyltransferase (EC 2.3.1.16, 2.3.1.9), encoded by ECS88_2373 or ECS88_3141.
- 2 H(+) + 2 hydrogen peroxide + 2 superoxide + Cinnavalininate <-> 2 3-hydroxyanthranilate + 4 dioxygen in the intracellular. R02670 (EC 1.11.1.21, 1.11.1.6), encoded by ECS88_1784 or ECS88_4398.
- H2O + L-tryptophan zwitterion <-> NH4(+) + pyruvate + indole in the intracellular. L-tryptophan indole-lyase (deaminating; pyruvate-forming) (EC 4.1.99.1), encoded by ECS88_4131 or MetaCyc_GJWP_4117_MONOMER.
- H2O + quinolinate(2-) <-> cis,cis-2-amino-3-(3-oxoprop-1-enyl)but-2-enedioate in the intracellular. R04293, no gene assigned.

Genes: ECS88_2488, ECS88_4294, ECS88_2373, ECS88_3141, ECS88_1784, ECS88_4398, ECS88_0751, ECS88_4534, ECS88_4131, MetaCyc_GJWP_4117_MONOMER